Phenylalanine, tyrosine and tryptophan biosynthesis in Rhizobium leguminosarum bv. trifolii (strain WSM1325)
Subsystem of Path2Models BMID000000141891, a genome-scale metabolic model of Rhizobium leguminosarum bv. trifolii (strain WSM1325). It holds 36 reactions and 56 genes.
The model assigns no subsystems; reactions are grouped by the KEGG pathway of their KEGG reaction, so a group may be only a fragment of its pathway. Arrows are two-way because the pipeline did not curate directions.

- H2O + D-glyceraldehyde 3-phosphate + L-tryptophan zwitterion <-> L-serine + (1S,2R)-1-C-(indol-3-yl)glycerol 3-phosphate(2-) in the intracellular. L-serine hydro-lyase [adding 1-C-(indol-3-yl)glycerol 3-phosphate; L-tryptophan and glyceraldehyde-3-phosphate-forming] (EC 4.2.1.20), encoded by Rleg_4281 or Rleg_4282 or MetaCyc_GHX2_4334_MONOMER or MetaCyc_GHX2_4335_MONOMER. KEGG R02722.
- indole + D-glyceraldehyde 3-phosphate <-> (1S,2R)-1-C-(indol-3-yl)glycerol 3-phosphate(2-) in the intracellular. (1S,2R)-1-C-(indol-3-yl)glycerol 3-phosphate D-glyceraldehyde-3-phosphate-lyase (EC 4.1.2.8, 4.2.1.20), encoded by Rleg_4282 or MetaCyc_GHX2_4334_MONOMER or MetaCyc_GHX2_4335_MONOMER. KEGG R02340.
- H(+) + 1-(2-carboxylatophenylamino)-1-deoxy-D-ribulose 5-phosphate(3-) <-> CO(2) + H2O + (1S,2R)-1-C-(indol-3-yl)glycerol 3-phosphate(2-) in the intracellular. 1-(2-Carboxyphenylamino)-1-deoxy-D-ribulose-5-phosphate carboxy-lyase(cyclizing) (EC 4.1.1.48), encoded by Rleg_2017 or MetaCyc_GHX2_2045_MONOMER. KEGG R03508.
- H(+) + prephenate <-> CO(2) + H2O + keto-phenylpyruvate in the intracellular. prephenate hydro-lyase (decarboxylating; phenylpyruvate-forming) (EC 1.3.1.12, 4.2.1.51, 4.2.1.91), encoded by Rleg_4403 or MetaCyc_GHX2_4464_MONOMER. KEGG R01373.
- H(+) + L-arogenate(1-) <-> CO(2) + H2O + L-phenylalanine in the intracellular. L-arogenate hydro-lyase (decarboxylating; L-phenylalanine-forming) (EC 4.2.1.51, 4.2.1.91), encoded by Rleg_4403. KEGG R00691.
- prephenate + NAD(+) <-> NADH(2-) + CO(2) + 3-(4-hydroxyphenyl)pyruvate in the intracellular. Prephenate:NAD+ oxidoreductase(decarboxylating) (EC 1.3.1.12, 1.3.1.43, 1.3.1.52), encoded by Rleg_3872 or MetaCyc_GHX2_3921_MONOMER. KEGG R01728.
- 2-oxoglutarate + L-tyrosine zwitterion <-> 3-(4-hydroxyphenyl)pyruvate + L-glutamate in the intracellular. L-tyrosine:2-oxoglutarate aminotransferase (EC 2.6.1.1, 2.6.1.5, 2.6.1.57, 2.6.1.9), encoded by Rleg_2997 or Rleg_6368 or Rleg_1120 or Rleg_3873 or Rleg_4158 or Rleg_4005. KEGG R00734.
- CO(2) + 3-(4-hydroxyphenyl)pyruvate + NADPH <-> NADP(+) + prephenate in the intracellular. Prephenate:NADP+ oxidoreductase(decarboxylating) (EC 1.3.1.13, 1.3.1.43), encoded by Rleg_3872. KEGG R01730.
- H(+) + NADPH + 3-Dehydroshikimate <-> NADP(+) + shikimate in the intracellular. Shikimate:NADP+ 3-oxidoreductase (EC 1.1.1.25, 1.1.1.282), encoded by Rleg_4263 or Rleg_7085 or Rleg_3417 or MetaCyc_GHX2_4315_MONOMER. KEGG R02413.
- CO(2) + NADPH + L-tyrosine zwitterion <-> NADP(+) + L-arogenate(1-) in the intracellular. L-arogenate:NADP+ oxidoreductase (EC 1.3.1.43, 1.3.1.78, 1.3.1.79), encoded by Rleg_3872. KEGG R00733.
- oxaloacetate + L-arogenate(1-) <-> L-aspartate(1-) + prephenate in the intracellular. L-arogenate:2-oxoglutarate aminotransferase (EC 2.6.1.57, 2.6.1.78), encoded by Rleg_4005. KEGG R01731.
- chorismate(2-) <-> prephenate in the intracellular. Chorismate pyruvatemutase (EC 5.4.99.5), encoded by Rleg_4074 or MetaCyc_GHX2_26_MONOMER or MetaCyc_GHX2_4124_MONOMER. KEGG R01715.
- 2-oxoglutarate + L-arogenate(1-) <-> prephenate + L-glutamate in the intracellular. L-arogenate:2-oxoglutarate aminotransferase (EC 2.6.1.79), encoded by Rleg_4005. KEGG R07276.
- 2-oxoglutarate + L-phenylalanine <-> keto-phenylpyruvate + L-glutamate in the intracellular. L-Phenylalanine:2-oxoglutarate aminotransferase (EC 2.6.1.1, 2.6.1.24, 2.6.1.42, 2.6.1.5, 2.6.1.57, 2.6.1.58, 2.6.1.60, 2.6.1.7, 2.6.1.9), encoded by Rleg_4005 or Rleg_1120 or Rleg_3873 or Rleg_4158 or Rleg_2997 or Rleg_6368 or MetaCyc_GHX2_7090_MONOMER or MetaCyc_GHX2_257_MONOMER or MetaCyc_GHX2_3029_MONOMER or MetaCyc_GHX2_4055_MONOMER. KEGG R00694.
- H(+) + anthranilate + pyruvate + L-glutamate <-> chorismate(2-) + L-glutamine zwitterion in the intracellular. Chorismate pyruvate-lyase (amino-accepting) (EC 4.1.3.27), encoded by Rleg_3078 or MetaCyc_GHX2_3110_MONOMER. KEGG R00986.
- chorismate(2-) + phosphate <-> 5-O-(1-carboxylatovinyl)-3-phosphonatoshikimate in the intracellular. 5-O-(1-Carboxyvinyl)-3-phosphoshikimate phosphate-lyase (chorismate-forming) (EC 4.2.3.5), encoded by Rleg_0627 or MetaCyc_GHX2_634_MONOMER. KEGG R01714.
- 3-phosphoshikimate + phosphoenolpyruvate <-> 5-O-(1-carboxylatovinyl)-3-phosphonatoshikimate + phosphate in the intracellular. Phosphoenolpyruvate:3-phosphoshikimate 5-O-(1-carboxyvinyl)-transferase (EC 2.5.1.19), encoded by Rleg_0576 or Rleg_4362 or MetaCyc_GHX2_583_MONOMER or MetaCyc_GHX2_4421_MONOMER. KEGG R03460.
- H(+) + anthranilate + H2O + pyruvate <-> NH4(+) + chorismate(2-) in the intracellular. chorismate pyruvate-lyase (amino-accepting; anthranilate-forming) (EC 4.1.3.27), encoded by Rleg_3078. KEGG R00985.
- H2O + NAD(+) + L-phenylalanine <-> H(+) + NADH(2-) + NH4(+) + keto-phenylpyruvate in the intracellular. L-phenylalanine:NAD+ oxidoreductase (deaminating) (EC 1.4.1.20, 1.4.1.9), encoded by Rleg_1120 or Rleg_2997 or Rleg_3873 or Rleg_4005 or Rleg_4158 or Rleg_6368. KEGG R00688.
- NADH(2-) + CO(2) + L-tyrosine zwitterion <-> L-arogenate(1-) + NAD(+) in the intracellular. L-arogenate:NAD+ oxidoreductase (EC 1.3.1.43, 1.3.1.79), encoded by Rleg_3872. KEGG R00732.
- H(+) + NADH(2-) + 3-Dehydroshikimate <-> shikimate + NAD(+) in the intracellular. shikimate:NAD+ 3-oxidoreductase (EC 1.1.1.-, 1.1.1.25, 1.1.1.282), encoded by Rleg_3417 or Rleg_4263 or Rleg_7085. KEGG R06847.
- H(+) + 3-phosphoshikimate + ADP <-> ATP + shikimate in the intracellular. ATP:shikimate 3-phosphotransferase (EC 2.7.1.71), encoded by Rleg_3889 or MetaCyc_GHX2_3938_MONOMER. KEGG R02412.
- 3-Dehydroshikimate + pyrroloquinoline quinol(3-) <-> pyrroloquinoline quinone + shikimate in the intracellular. Shikimate:pyrroloquinoline-quinone 3-oxidoreductase (EC 1.1.5.8, 1.1.99.25), encoded by Rleg_3417 or Rleg_4263 or Rleg_7085. KEGG R02415.
- (-)-quinate + pyrroloquinoline quinone <-> (-)-3-dehydroquinate + pyrroloquinoline quinol(3-) in the intracellular. Quinate:pyrroloquinoline-quinone 3-oxidoreductase (EC 1.1.5.8, 1.1.99.25), encoded by Rleg_3417. KEGG R01873.
- H2O + 3-Dehydroshikimate <-> (-)-3-dehydroquinate in the intracellular. 3-Dehydroquinate hydro-lyase (EC 4.2.1.10), encoded by Rleg_1732 or Rleg_7090 or MetaCyc_GHX2_5989_MONOMER or MetaCyc_GHX2_1753_MONOMER. KEGG R03084.
- (-)-3-dehydroquinate + phosphate <-> 7-phospho-2-dehydro-3-deoxy-D-arabino-heptonate in the intracellular. 2-Dehydro-3-deoxy-D-arabino-heptonate 7-phosphate phosphate-lyase (cyclyzing) (EC 4.2.3.4, 4.6.1.3), encoded by Rleg_3888 or MetaCyc_GHX2_3937_MONOMER. KEGG R03083.
- H2O + D-erythrose 4-phosphate(2-) + phosphoenolpyruvate <-> 7-phospho-2-dehydro-3-deoxy-D-arabino-heptonate + phosphate in the intracellular. Phosphoenolpyruvate:D-erythrose-4-phosphate C-(1-carboxyvinyl)transferase (phosphate hydrolysing, 2-carboxy-2-oxoethyl-forming) (EC 2.5.1.54, 4.1.2.15), encoded by Rleg_2219 or Rleg_2226 or MetaCyc_GHX2_5221_MONOMER or MetaCyc_GHX2_5280_MONOMER or MetaCyc_GHX2_299_MONOMER or MetaCyc_GHX2_2248_MONOMER or MetaCyc_GHX2_2255_MONOMER. KEGG R01826.
- H2O + dioxygen + L-phenylalanine <-> NH4(+) + keto-phenylpyruvate + hydrogen peroxide in the intracellular. L-Phenylalanine:oxygen oxidoreductase (deaminating) (EC 1.4.3.2), encoded by Rleg_1120 or Rleg_2997 or Rleg_3873 or Rleg_4005 or Rleg_4158 or Rleg_6368. KEGG R00689.
- H(+) + H2O + dioxygen + L-tyrosine zwitterion <-> H(+) + NH4(+) + 3-(4-hydroxyphenyl)pyruvate + hydrogen peroxide in the intracellular. L-Tyrosine:oxygen oxidoreductase (deaminating) (EC 1.4.3.2), encoded by Rleg_1120 or Rleg_2997 or Rleg_3873 or Rleg_4005 or Rleg_4158 or Rleg_6368. KEGG R00729.
- pyruvate + L-tyrosine zwitterion <-> 3-(4-hydroxyphenyl)pyruvate + L-alanine zwitterion in the intracellular. L-tyrosine:pyruvate aminotransferase (EC 2.6.1.58), encoded by Rleg_1120 or Rleg_2997 or Rleg_3873 or Rleg_4005 or Rleg_4158 or Rleg_6368. KEGG R09254.
- pyruvate + L-phenylalanine <-> keto-phenylpyruvate + L-alanine zwitterion in the intracellular. L-phenylalanine:pyruvate aminotransferase (EC 2.6.1.58), encoded by Rleg_1120 or Rleg_2997 or Rleg_3873 or Rleg_4005 or Rleg_4158 or Rleg_6368. KEGG R00692.
- 5,6,7,8-tetrahydrobiopterin + dioxygen + L-phenylalanine <-> H2O + D-erythro-7,8-dihydrobiopterin + L-tyrosine zwitterion in the intracellular. L-Phenylalanine,tetrahydrobiopterin:oxygen oxidoreductase (4-hydroxylating) (EC 1.14.16.1), encoded by Rleg_1507. KEGG R01795.
- H2O + L-tryptophan zwitterion <-> indole + L-serine in the intracellular. L-serine hydro-lyase (adding indole; L-tryptophan-forming) (EC 4.2.1.122, 4.2.1.20), encoded by Rleg_4281 or Rleg_4282 or MetaCyc_GHX2_4334_MONOMER or MetaCyc_GHX2_4335_MONOMER. KEGG R00674.
- anthranilate + 5-phosphoribosyl diphosphate <-> diphosphate(3-) + N-(5-phosphonato-beta-D-ribosyl)anthranilate in the intracellular. N-(5-Phospho-D-ribosyl)anthranilate:pyrophosphate phosphoribosyl-transferase (EC 2.4.2.18), encoded by Rleg_2016 or MetaCyc_GHX2_2044_MONOMER. KEGG R01073.
- N-(5-phosphonato-beta-D-ribosyl)anthranilate <-> 1-(2-carboxylatophenylamino)-1-deoxy-D-ribulose 5-phosphate(3-) in the intracellular. N-(5-Phospho-beta-D-ribosyl)anthranilate ketol-isomerase (EC 5.3.1.24), encoded by Rleg_4280 or MetaCyc_GHX2_4333_MONOMER. KEGG R03509.
- 3-Dehydroshikimate <-> H2O + 3,4-dihydroxybenzoate in the intracellular. 3-dehydroshikimate hydro-lyase (EC 4.2.1.118), encoded by MetaCyc_GHX2_5991_MONOMER. KEGG R01627.

Genes: Rleg_4281, Rleg_4282, MetaCyc_GHX2_4334_MONOMER, MetaCyc_GHX2_4335_MONOMER, Rleg_2997, Rleg_6368, Rleg_1120, Rleg_3873, Rleg_4158, Rleg_4005, MetaCyc_GHX2_7090_MONOMER, MetaCyc_GHX2_257_MONOMER, MetaCyc_GHX2_3029_MONOMER, MetaCyc_GHX2_4055_MONOMER, Rleg_1507, Rleg_2219, Rleg_2226, MetaCyc_GHX2_5221_MONOMER, MetaCyc_GHX2_5280_MONOMER, MetaCyc_GHX2_299_MONOMER, MetaCyc_GHX2_2248_MONOMER, MetaCyc_GHX2_2255_MONOMER, Rleg_0627, MetaCyc_GHX2_634_MONOMER, Rleg_2017, MetaCyc_GHX2_2045_MONOMER, Rleg_4280, MetaCyc_GHX2_4333_MONOMER, Rleg_2016, MetaCyc_GHX2_2044_MONOMER, Rleg_3078, MetaCyc_GHX2_3110_MONOMER, Rleg_4074, MetaCyc_GHX2_26_MONOMER, MetaCyc_GHX2_4124_MONOMER, Rleg_4403, MetaCyc_GHX2_4464_MONOMER, Rleg_3872, MetaCyc_GHX2_3921_MONOMER, Rleg_0576, Rleg_4362, MetaCyc_GHX2_583_MONOMER, MetaCyc_GHX2_4421_MONOMER, Rleg_3889, MetaCyc_GHX2_3938_MONOMER, Rleg_4263, Rleg_7085, Rleg_3417, MetaCyc_GHX2_4315_MONOMER, Rleg_1732, Rleg_7090, MetaCyc_GHX2_5989_MONOMER, MetaCyc_GHX2_1753_MONOMER, Rleg_3888, MetaCyc_GHX2_3937_MONOMER, MetaCyc_GHX2_5991_MONOMER